iMG746 (Sami990/Methanogens): Glutamine Metabolism
Organism: an organism or community that the file does not name
7 reactions and 11 genes.

reaction | equation | compartment | EC | gene rule | PMID
NADS1: NAD synthase nh3 | ATP + Deamino-NAD + Ammonium → AMP + H + Nicotinamide-adenine-dinucleotide + Diphosphate | cytoplasm | 6.3.1.5, 6.3.5.1 | Mbar_A0269 or Mbar_A2320 | -
GLNS: glutamine synthetase | ATP + L-Glutamate + Ammonium ⇌ ADP + L-Glutamine + H + Phosphate | cytoplasm | 6.3.1.2 | Mbar_A0666 or Mbar_A2180 | -
GLNTRAT: glutamyl tRNA Gln amidotransferase | ATP + L-Glutamine + L-Glutamyl-tRNA-Gln + H2O → ADP + L-Glutaminyl-tRNA-Gln + L-Glutamate + H + Phosphate | cytoplasm | 6.3.5.7 | Mbar_A0882 and Mbar_A0883 and Mbar_A0884 and Mbar_A2389 | -
GLUTRS: Glutamyl tRNA synthetase | ATP + L-Glutamate + tRNA-Glu → AMP + L-Glutamyl-tRNA-Glu + Diphosphate | cytoplasm | 6.1.1, 6.1.1.17, 6.1.1.24 | Mbar_A1470 | -
GLUTRS_Gln_: Glutamyl tRNA synthetase Gln | ATP + L-Glutamate + tRNA-Gln → AMP + L-Glutamyl-tRNA-Gln + Diphosphate | cytoplasm | - | Mbar_A1470 | -
GMPS2: GMP synthase | ATP + L-Glutamine + H2O + Xanthosine-5-phosphate → AMP + L-Glutamate + GMP + 2 H + Diphosphate | cytoplasm | 6.3.5.2 | Mbar_A0919 and Mbar_A1178 | -
NADS2: NAD synthase glutamine hydrolysing | ATP + Deamino-NAD + L-Glutamine + H2O → AMP + L-Glutamate + H + Nicotinamide-adenine-dinucleotide + Diphosphate | cytoplasm | 6.3.5.1 | Mbar_A0269 or Mbar_A2320 | -